One subsystem of 1491.662 (emmamglass/PATHGENN), a genome-scale metabolic model of Clostridium botulinum: 10 reactions and 12 genes.
The model file names no subsystems; reactions are grouped by the subsystem or pathway that their identifiers have in BiGG, VMH, KEGG or MetaCyc, so a group may be only a fragment of its pathway.
The model names genes by KEGG entries, such as bht:DIC78_13130. These are probably homologs, not this organism's own genes.

reaction | equation | compartment | EC | gene rule | PMID
5-amino-6-(5-phosphoribitylamino)uracil phosphatase | 5-Amino-6--5-phosphoribitylaminouracil + H2O -> 4--1-D-Ribitylamino-5-aminouracil + Phosphate | cytosol | 3.1.3.-, 3.1.3.104 | bht:DIC78_13130 or erm:EYR00_04730 or spet:CEP67_06925 or ntm:BTDUT50_04865 or plv:ERIC2_c29870 | -
5-amino-6-(D-ribitylamino)uracil butanedionetransferase | 3-4-dihydroxy-2-butanone4-phosphate + 4--1-D-Ribitylamino-5-aminouracil -> 6-7-Dimethyl-8--1-D-ribityllumazine + 2 H2O + Phosphate + H+ | cytosol | 2.5.1.78 | cbo:CBO2863 | -
6,7-Dimethyl-8-(1-D-ribityl)lumazine:6,7-dimethyl-8-(1-D-ribityl) | H+ + 2 6-7-Dimethyl-8--1-D-ribityllumazine -> Riboflavin + 4--1-D-Ribitylamino-5-aminouracil | cytosol | 2.5.1.9 | cbj:H04402_02955 | -
ATP:riboflavin 5'-phosphotransferase | Riboflavin + ATP <-> ADP + FMN | cytosol | 2.7.1.26 | cby:CLM_2707 or sbr:SY1_23010 or clo:HMPREF0868_0253 | -
ATP:FMN adenylyltransferase | ATP + FMN -> PPi + FAD | cytosol | 2.7.7.2 | cby:CLM_2707 or sbr:SY1_23010 or clo:HMPREF0868_0253 | -
Fmn Hydrolase | H2O + FMN -> Phosphate + H+ + Riboflavin | cytosol | 3.1.3.-, 3.1.3.102, 3.1.3.2 | erm:EYR00_04730 or spet:CEP67_06925 | -
5-Amino-6-(5-Phosphoribitylamino)Uracil:Nadp+ 1'-Oxidoreductase | NADP + 5-Amino-6--5-phosphoribitylaminouracil <-> NADPH + H+ + 5-Amino-6--5-phosphoribosylaminouracil | cytosol | 1.1.1.193 | cbj:H04402_02956 | -
3,4-Dihydroxy-2-butanone 4-phosphate synthase | D-Ribulose5-phosphate -> Formate + H+ + 3-4-dihydroxy-2-butanone4-phosphate | cytosol | 4.1.99.12 | cbo:CBO2864 | -
GTP 7,8-8,9-dihydrolase (diphosphate-forming) | 3 H2O + GTP -> PPi + Formate + 3 H+ + 2,5-Diamino-6-(5'-phosphoribosylamino)-4-pyrimidineone | cytosol | 3.5.4.25 | cbo:CBO2864 | -
2,5-Diamino-6-hydroxy-4-(5-phosphoribosylamino)-pyrimidine 2-aminohydrolase | 2,5-Diamino-6-(5'-phosphoribosylamino)-4-pyrimidineone + H2O + H+ -> 5-Amino-6--5-phosphoribosylaminouracil + NH3 | cytosol | 3.5.4.26 | cbj:H04402_02956 | -

Genes: cby:CLM_2707, sbr:SY1_23010, clo:HMPREF0868_0253, bht:DIC78_13130, erm:EYR00_04730, spet:CEP67_06925, ntm:BTDUT50_04865, plv:ERIC2_c29870, cbo:CBO2863, cbj:H04402_02955, cbj:H04402_02956, cbo:CBO2864

Subsystem: Riboflavin metabolism